One subsystem of Generic genome-scale metabolic model of Homo sapiens (saracardoso/Metabolic_Models), a genome-scale metabolic model of Homo sapiens: 20 reactions and 15 genes.

1. Very-Long-Chain 3-Oxoacyl Coenzyme A Synthase, EC 2.3.1.199
   H+ + malonyl-CoA + palmitoyl-CoA -> 3-oxooctadecanoyl-CoA + CO2 + CoA  (cytosol)
   Genes: ELOVL5 or ELOVL1 or ELOVL4 or ELOVL3 or ELOVL7 or ELOVL6 or ELOVL2
   Evidence: PMID 16564093, 19505953, 17583696, 12032166, 11567032
   KEGG R07758; MetaNetX MNXR124433

2. HMR_2191, EC 1.1.1.330
   3-oxooctadecanoyl-CoA + H+ + NADPH -> 3-hydroxyoctadecanoyl-CoA + NADP+  (cytosol)
   Genes: HSD17B12
   Evidence: PMID 10479480, 12482854
   KEGG R07759; MetaNetX MNXR103465

3. Very-Long-Chain (3R)-3-Hydroxyacyl Coenzyme A Dehydratase, EC 4.2.1.134
   3-hydroxyoctadecanoyl-CoA -> (2E)-octadecenoyl-CoA + H2O  (cytosol)
   Genes: HACD3 or HIGD2A or HACD1 or HACD4 or HACD2
   Evidence: PMID 16564093, 4379659
   KEGG R07760

4. HMR_2194, EC 1.3.1.93
   (2E)-octadecenoyl-CoA + H+ + NADPH -> NADP+ + stearoyl-CoA  (cytosol)
   Genes: TECR or TECRL
   Evidence: PMID 12482854, 10479480
   KEGG R07761; MetaNetX MNXR97895

5. HMR_2201, EC 2.3.1.199
   H+ + malonyl-CoA + stearoyl-CoA -> 3-oxoeicosanoyl-CoA + CO2 + CoA  (cytosol)
   Genes: ELOVL5 or ELOVL1 or ELOVL4 or ELOVL3 or ELOVL7 or ELOVL6 or ELOVL2
   Evidence: PMID 10479480
   MetaNetX MNXR103450

6. HMR_2202, EC 1.1.1.330
   3-oxoeicosanoyl-CoA + H+ + NADPH -> 3-hydroxyeicosanoyl-CoA + NADP+  (cytosol)
   Genes: HSD17B12
   Evidence: PMID 10479480
   MetaNetX MNXR103451

7. HMR_2203, EC 4.2.1.134
   3-hydroxyeicosanoyl-CoA -> (2E)-eicosenoyl-CoA + H2O  (cytosol)
   Genes: HACD3 or HIGD2A or HACD1 or HACD4 or HACD2
   Evidence: PMID 10479480
   MetaNetX MNXR103452

8. HMR_2204, EC 1.3.1.93
   (2E)-eicosenoyl-CoA + H+ + NADPH -> eicosanoyl-CoA + NADP+  (cytosol)
   Genes: TECR or TECRL
   Evidence: PMID 10479480
   MetaNetX MNXR103453

9. HMR_2205, EC 2.3.1.199
   eicosanoyl-CoA + H+ + malonyl-CoA -> 3-oxodocosanoyl-CoA + CO2 + CoA  (cytosol)
   Genes: ELOVL5 or ELOVL1 or ELOVL4 or ELOVL3 or ELOVL7 or ELOVL6 or ELOVL2
   Evidence: PMID 10479480, 19826053
   MetaNetX MNXR103454

10. HMR_2208, EC 1.1.1.330
   3-oxodocosanoyl-CoA + H+ + NADPH -> 3-hydroxydocosanoyl-CoA + NADP+  (cytosol)
   Genes: HSD17B12
   Evidence: PMID 10479480
   MetaNetX MNXR103455

11. HMR_2209, EC 4.2.1.134
   3-hydroxydocosanoyl-CoA -> (2E)-docosenoyl-CoA + H2O  (cytosol)
   Genes: HACD3 or HIGD2A or HACD1 or HACD4 or HACD2
   Evidence: PMID 10479480
   MetaNetX MNXR103456

12. Very-Long-Chain Enoyl Coenzyme A Reductase, EC 1.3.1.93
   (2E)-docosenoyl-CoA + H+ + NADPH -> docosanoyl-CoA + NADP+  (cytosol)
   Genes: TECR or TECRL
   Evidence: PMID 10479480
   MetaNetX MNXR103457

13. Very-Long-Chain 3-Oxoacyl Coenzyme A Synthase, EC 2.3.1.199
   docosanoyl-CoA + H+ + malonyl-CoA -> 3-oxotetracosanoyl-CoA + CO2 + CoA  (cytosol)
   Genes: ELOVL5 or ELOVL1 or ELOVL4 or ELOVL3 or ELOVL7 or ELOVL6 or ELOVL2
   Evidence: PMID 10479480
   MetaNetX MNXR103458

14. HMR_2212, EC 1.1.1.330
   3-oxotetracosanoyl-CoA + H+ + NADPH -> 3-hydroxytetracosanoyl-CoA + NADP+  (cytosol)
   Genes: HSD17B12
   Evidence: PMID 10479480
   MetaNetX MNXR103459

15. HMR_2213, EC 4.2.1.134
   3-hydroxytetracosanoyl-CoA -> (2E)-tetracosenoyl-CoA + H2O  (cytosol)
   Genes: HACD3 or HIGD2A or HACD1 or HACD4 or HACD2
   Evidence: PMID 10479480
   MetaNetX MNXR103460

16. HMR_2214, EC 1.3.1.93
   (2E)-tetracosenoyl-CoA + H+ + NADPH -> NADP+ + tetracosanoyl-CoA  (cytosol)
   Genes: TECR or TECRL
   Evidence: PMID 10479480
   MetaNetX MNXR103461

17. Very-Long-Chain 3-Oxoacyl Coenzyme A Synthase, EC 2.3.1.199
   H+ + malonyl-CoA + tetracosanoyl-CoA -> 3-oxohexacosanoyl-CoA + CO2 + CoA  (cytosol)
   Genes: ELOVL5 or ELOVL1 or ELOVL4 or ELOVL3 or ELOVL7 or ELOVL6 or ELOVL2
   Evidence: PMID 18728184, 16036915

18. Very-Long-Chain 3-Oxoacyl Coenzyme A Reductase, EC 1.1.1.330
   3-oxohexacosanoyl-CoA + H+ + NADPH -> 3-hydroxyhexacosanoyl-CoA + NADP+  (cytosol)
   Genes: HSD17B12

19. Very-Long-Chain (3R)-3-Hydroxyacyl Coenzyme A Dehydratase, EC 4.2.1.134
   3-hydroxyhexacosanoyl-CoA -> (2E)-hexacosenoyl-CoA + H2O  (cytosol)
   Genes: HACD3 or HIGD2A or HACD1 or HACD4 or HACD2

20. Very-Long-Chain Enoyl Coenzyme A Reductase, EC 1.3.1.93
   (2E)-hexacosenoyl-CoA + H+ + NADPH -> hexacosanoyl-CoA + NADP+  (cytosol)
   Genes: TECR or TECRL

Genes: ELOVL5, ELOVL1, ELOVL4, ELOVL3, ELOVL7, ELOVL6, ELOVL2, HSD17B12, HACD3, HIGD2A, HACD1, HACD4, HACD2, TECR, TECRL

Subsystem: Fatty acid elongation (even-chain)